Pathway: Peptidoglycan biosynthesis - Mesorhizobium sp. NBSH29
KEGG pathway mesn00550
Organism: Mesorhizobium sp. NBSH29
Projected from a reference pathway through KEGG orthologs, so not all of it need apply to this organism.
Only part of this genome's gene assignments is listed here.
Class: Metabolism > Glycan biosynthesis and metabolism

Reactions
- UDP-N-acetyl-alpha-D-glucosamine => UDP-N-acetyl-3-(1-carboxyvinyl)-D-glucosamine. Phosphoenolpyruvate + UDP-N-acetyl-alpha-D-glucosamine <=> UDP-N-acetyl-3-(1-carboxyvinyl)-D-glucosamine + Orthophosphate (R00660, EC 2.5.1.7). Catalysed by UDP-N-acetylglucosamine 1-carboxyvinyltransferase: murA (GA830_08460).
